MEint2297 (celawson87/reverseEcology): Carotenoid biosynthesis
Organism: an organism or community that the file does not name
3 reactions and 1 gene.
The model file names no subsystems; reactions are grouped by the subsystem or pathway that their identifiers have in BiGG, VMH, KEGG or MetaCyc, so a group may be only a fragment of its pathway.

1. Geranylgeranyl-diphosphate:geranylgeranyl-diphosphate, EC 2.5.1.32, 2.5.1.99
   2 Geranylgeranyl diphosphate → PPi + Prephytoene diphosphate  (cytosol)
   Genes: MEint2297_CDS_2153

2. prephytoene diphosphate:geranylgeranyl-diphosphate, EC 2.5.1.32
   Prephytoene diphosphate → Phytoene + PPi  (cytosol)
   Genes: MEint2297_CDS_2153

3. prephytoene diphosphate:geranylgeranyl-diphosphate, EC 2.5.1.32
   Prephytoene diphosphate → PPi + 15-cis-Phytoene  (cytosol)
   Genes: MEint2297_CDS_2153